Path2Models BMID000000140861: Chloroalkane and chloroalkene degradation
Organism: Synechocystis sp. PCC 6803 substr. GT-I
3 reactions and 2 genes.
The model assigns no subsystems; reactions are grouped by the KEGG pathway of their KEGG reaction, so a group may be only a fragment of its pathway. Arrows are two-way because the pipeline did not curate directions.

- H(+) + NADH(2-) + trans-3-Chloroallyl aldehyde <-> 3-chloroprop-2-en-1-ol + NAD(+) in the intracellular. trans-3-Chloro-2-propene-1-ol:NAD+ oxidoreductase (EC 1.1.1.1), encoded by SYNGTI_0589.
- H(+) + NADH(2-) + cis-3-Chloroallyl aldehyde <-> cis-3-chloroprop-2-en-1-ol + NAD(+) in the intracellular. cis-3-chloro-2-propene-1-ol:NAD+ oxidoreductase (EC 1.1.1.1), encoded by SYNGTI_0589.
- H2O + formaldehyde + NAD(+) <-> 2 H(+) + NADH(2-) + formate in the intracellular. Formaldehyde:NAD+ oxidoreductase (EC 1.2.1.22, 1.2.1.24, 1.2.1.3, 1.2.1.32, 1.2.1.46, 1.5.1.12), encoded by MetaCyc_GJOT_596_MONOMER.

Genes: SYNGTI_0589, MetaCyc_GJOT_596_MONOMER